One subsystem of Path2Models BMID000000142288, a genome-scale metabolic model of Riemerella anatipestifer RA-CH-1: 11 reactions and 8 genes.
The model assigns no subsystems; reactions are grouped by the KEGG pathway of their KEGG reaction, so a group may be only a fragment of its pathway. Arrows are two-way because the pipeline did not curate directions.

- CoA + acetoacetyl-CoA(4-) <-> 2 acetyl-CoA(4-) in the intracellular. Acetyl-CoA:acetyl-CoA C-acetyltransferase (EC 2.3.1.16, 2.3.1.9), encoded by B739_1184.
- H(+) + (R)-5-phosphonatomevalonate(3-) + ADP <-> ATP + (R)-mevalonate in the intracellular. ATP:(R)-mevalonate 5-phosphotransferase (EC 2.7.1.36), encoded by B739_1578.
- 2 H(+) + 2 NADH(2-) + (3S)-3-hydroxy-3-methylglutaryl-CoA(5-) <-> CoA + (R)-mevalonate + 2 NAD(+) in the intracellular. (R)-Mevalonate:NAD+ oxidoreductase (CoA-acetylating) (EC 1.1.1.88), encoded by B739_0303.
- 2 H(+) + (3S)-3-hydroxy-3-methylglutaryl-CoA(5-) + 2 NADPH <-> CoA + (R)-mevalonate + 2 NADP(+) in the intracellular. (R)-Mevalonate:NADP+ oxidoreductase (CoA acylating) (EC 1.1.1.34), encoded by B739_0303.
- Dimethylallyl diphosphate <-> Isopentenyl diphosphate in the intracellular. Isopentenyl-diphosphate delta3-delta2-isomerase (EC 5.3.3.2), encoded by B739_1912.
- H(+) + CO(2) + ADP + Isopentenyl diphosphate + phosphate <-> ATP + (R)-Mevalonate-5-diphosphate in the intracellular. ATP:(R)-5-diphosphomevalonate carboxy-lyase (adding ATP; isopentenyl-diphosphate-forming) (EC 4.1.1.33), encoded by B739_1236.
- Dimethylallyl diphosphate + Isopentenyl diphosphate <-> Geranyl diphosphate + diphosphate(3-) in the intracellular. GPPSYN-RXN (EC 2.5.1.1, 2.5.1.10, 2.5.1.29), encoded by B739_1532.
- Geranyl diphosphate + Isopentenyl diphosphate <-> diphosphate(3-) + Farnesyl diphosphate in the intracellular. Geranyl-diphosphate:isopentenyl-diphosphate geranyltrans-transferase (EC 2.5.1.1, 2.5.1.10, 2.5.1.29), encoded by B739_1532.
- Farnesyl diphosphate + 8 Isopentenyl diphosphate <-> 8 diphosphate(3-) + Undecaprenyl diphosphate in the intracellular. (2E,6E)-farnesyl-diphosphate:isopentenyl-diphosphate cistransferase (adding 8 isopentenyl units) (EC 2.5.1.31), encoded by B739_0829.
- Farnesyl diphosphate + Isopentenyl diphosphate <-> diphosphate(3-) + Geranylgeranyl diphosphate in the intracellular. trans,trans-Farnesyl-diphosphate:isopentenyl-diphosphate farnesyltranstransferase (EC 2.5.1.29), encoded by B739_1532.
- Farnesyl diphosphate + 5 Isopentenyl diphosphate <-> 5 diphosphate(3-) + all-trans-Octaprenyl diphosphate in the intracellular. (2E,6E)-farnesyl-diphosphate:isopentenyl-diphosphate farnesyltranstransferase (adding 5 isopentenyl units) (EC 2.5.1.90), encoded by B739_1513.

Genes: B739_1184, B739_1578, B739_0303, B739_1912, B739_1236, B739_1532, B739_0829, B739_1513

Subsystem: Terpenoid backbone biosynthesis